A KEGG organism pathway
Organism: Brucella suis bv. 1 (Prokaryotes > Bacteria > Alphaproteobacteria > Brucella)
The steps and any description are KEGG's general ones. This genome's genes are matched to them by orthology.

Reactions
- Geranylgeranyl diphosphate => Prephytoene diphosphate. 2 Geranylgeranyl diphosphate <=> Diphosphate + Prephytoene diphosphate (R02065, EC 2.5.1.32). Catalysed by 15-cis-phytoene synthase: BSS2_I0874.
- Prephytoene diphosphate => 15-cis-Phytoene. Prephytoene diphosphate <=> Diphosphate + 15-cis-Phytoene (R04218, EC 2.5.1.32). Catalysed by 15-cis-phytoene synthase: BSS2_I0874.
- Prephytoene diphosphate => 15-cis-Phytoene. Prephytoene diphosphate <=> all-trans-Phytoene + Diphosphate (R07270, EC 2.5.1.32). Catalysed by 15-cis-phytoene synthase: BSS2_I0874.

The pathway described above: Carotenoid biosynthesis - Brucella suis bv. 1
KEGG pathway bsf00906
Class: Metabolism > Metabolism of terpenoids and polyketides
